Transport in an organism or community that the file does not name
Subsystem of draft (petemeng/metagenomics-best-practices), a genome-scale metabolic model of an organism or community that the file does not name. It holds 31 reactions and 3 genes.
The model file names no subsystems; reactions are grouped by the subsystem or pathway that their identifiers have in BiGG, VMH, KEGG or MetaCyc, so a group may be only a fragment of its pathway.

- 6-Phospho-D-gluconate [extracellular space] + H+ [extracellular space] <-> 6-Phospho-D-gluconate [cytosol] + H+ [cytosol]. 6 Phospho D gluconate transport inout via proton symport, no gene assigned.
- N-Acetyl-D-mannosamine [extracellular space] + H+ [extracellular space] -> N-Acetyl-D-mannosamine [cytosol] + H+ [cytosol]. N acetyl D mannosamine proton symport, no gene assigned.
- Acetate [cytosol] + H+ [extracellular space] -> Acetate [extracellular space] + H+ [cytosol]. Acetate reversible transport via proton symport, no gene assigned.
- Adenosine [extracellular space] + H+ [extracellular space] -> Adenosine [cytosol] + H+ [cytosol]. Adenosine transport in via proton symport, no gene assigned.
- L-Asparagine [extracellular space] + H+ [extracellular space] -> L-Asparagine [cytosol] + H+ [cytosol]. L asparagine reversible transport via proton symport, no gene assigned.
- CMP [extracellular space] + H+ [extracellular space] -> CMP [cytosol] + H+ [cytosol]. CMP transport inout via proton symport, no gene assigned.
- ATP [cytosol] + Co2+ [extracellular space] + H2O [cytosol] -> ADP [cytosol] + Co2+ [cytosol] + H+ [cytosol] + Phosphate [cytosol]. Cobalt transport via ABC system, encoded by SGB_018__k141_55862_12.
- Cys Gly [extracellular space] + H+ [extracellular space] -> Cys Gly [cytosol] + H+ [cytosol]. Cys Gly transport in via symport, no gene assigned.
- ATP [cytosol] + Copper [extracellular space] + H2O [cytosol] -> ADP [cytosol] + Copper [cytosol] + H+ [cytosol] + Phosphate [cytosol]. Copper transport via ABC system (EC 3.6.3.4), no gene assigned.
- DTMP [extracellular space] + H+ [extracellular space] -> DTMP [cytosol] + H+ [cytosol]. DTMP transport inout via proton symport, no gene assigned.
- Ethanolamine [extracellular space] + H+ [extracellular space] -> Ethanolamine [cytosol] + H+ [cytosol]. Ethanolamine transport inout via proton symport, no gene assigned.
- ATP [cytosol] + Fe2+ [extracellular space] + H2O [cytosol] -> ADP [cytosol] + Fe2+ [cytosol] + H+ [cytosol] + Phosphate [cytosol]. Iron (II) transport via ABC system, encoded by SGB_018__k141_29853_12 or SGB_018__k141_46923_4.
- Folate [extracellular space] + H+ [extracellular space] -> Folate [cytosol] + H+ [cytosol]. Folate transport via proton simport, no gene assigned.
- GMP [extracellular space] + H+ [extracellular space] -> GMP [cytosol] + H+ [cytosol]. GMP transport inout via proton symport, no gene assigned.
- Hydrogen sulfide [cytosol] <-> Hydrogen sulfide [extracellular space]. H2s transport (diffusion), spontaneous (no gene).
- H+ [extracellular space] + L-Isoleucine [extracellular space] -> H+ [cytosol] + L-Isoleucine [cytosol]. L isoleucine reversible transport via proton symport, no gene assigned.
- H+ [extracellular space] + Myo-Inositol [extracellular space] -> H+ [cytosol] + Myo-Inositol [cytosol]. Inositol transport in via proton symport, no gene assigned.
- H+ [extracellular space] + D-Mannose 6-phosphate [extracellular space] -> H+ [cytosol] + D-Mannose 6-phosphate [cytosol]. MAN6P transport inout via proton symport, no gene assigned.
- H+ [extracellular space] + Manganese [extracellular space] -> H+ [cytosol] + Manganese [cytosol]. Manganese transport in via proton symport, no gene assigned.
- H+ [extracellular space] + Nitrite [cytosol] -> H+ [cytosol] + Nitrite [extracellular space]. Nitrite transport out via proton antiport, no gene assigned.
- H+ [extracellular space] + Phosphoenolpyruvate [extracellular space] -> H+ [cytosol] + Phosphoenolpyruvate [cytosol]. Phosphoenolpyruvate transport in via proton symport, no gene assigned.
- 3 Sodium [extracellular space] + Phosphate [extracellular space] -> 3 Sodium [cytosol] + Phosphate [cytosol]. Phosphate transport in/out via three Na+ symporter, no gene assigned.
- H+ [extracellular space] + Riboflavin [extracellular space] -> H+ [cytosol] + Riboflavin [cytosol]. Riboflavin transport in via proton symport, no gene assigned.
- H+ [extracellular space] + L-Threonine [extracellular space] -> H+ [cytosol] + L-Threonine [cytosol]. L threonine reversible transport via proton symport, no gene assigned.
- H+ [extracellular space] + L-Tyrosine [extracellular space] -> H+ [cytosol] + L-Tyrosine [cytosol]. L tyrosine reversible transport via proton symport, no gene assigned.
- H+ [extracellular space] + L-Valine [extracellular space] -> H+ [cytosol] + L-Valine [cytosol]. L valine reversible transport via proton symport, no gene assigned.
Boundary reactions, extracellular space, both ways: Methanethiol; Coenzyme A; Chloride.
Boundary reactions, cytosol, both ways: Co2+; Magnesium.

Genes: SGB_018__k141_55862_12, SGB_018__k141_29853_12, SGB_018__k141_46923_4